One subsystem of Results_151012_glucose_0.25_iMM904_NADcorrected_1127_FTHFLm_YPD (tlawrence3/Tasmanian-Devil), a genome-scale metabolic model of Saccharomyces cerevisiae S288C: 16 reactions and 23 genes.
The model file names no subsystems; reactions are grouped by the subsystem or pathway that their identifiers have in BiGG, VMH, KEGG or MetaCyc, so a group may be only a fragment of its pathway.

1. Acetyl-CoA synthetase, EC 6.2.1.1
   Acetate + ATP + Coenzyme_A → Acetyl_CoA + AMP + Diphosphate  (cytosol)
   Genes: ACS2 [YLR153C]

2. L alanine transaminase  mitochondrial, EC 2.6.1.2
   2_Oxoglutarate + L_Alanine ⇌ L_Glutamate + Pyruvate  (mitochondrion)
   Genes: ALT1 [YLR089C]

3. Alcohol dehydrogenase  reverse rxn  acetaldehyde   ethanol   mitochondrial, EC 1.1.1.1, 1.1.1.71
   Acetaldehyde + H + Nicotinamide adenine dinucleotide reduced → Ethanol + Nicotinamide adenine dinucleotide  (mitochondrion)
   Genes: ADH3 [YMR083W]

4. Aldehyde dehydrogenase  acetylaldehyde  NADP   mitochondrial, EC 1.2.1.-, 1.2.1.4, 1.2.1.5
   Acetaldehyde + H2O + Nicotinamide adenine dinucleotide phosphate → Acetate + 2 H + Nicotinamide adenine dinucleotide phosphate reduced  (mitochondrion)
   Genes: ALD5 [YER073W] or ALD4 [YOR374W]

5. Acetyl CoA synthetase, EC 6.2.1.1
   Acetate + ATP + Coenzyme_A → Acetyl_CoA + AMP + Diphosphate  (mitochondrion)
   Genes: ACS1 [YAL054C]

6. Acetyl CoA hydrolase  mitochondrial  irreversible, EC 3.1.2.1
   Acetyl_CoA + H2O → Acetate + Coenzyme_A + H  (mitochondrion)
   Genes: ACH1 [YBL015W]

7. Homocitrate synthase
   Acetyl_CoA + 2_Oxoglutarate + H2O → Coenzyme_A + H + 2 Hydroxybutane 1 2 4 tricarboxylate  (mitochondrion)

8. D lactate dehydrogenase  mitochondrial
   2 Ferricytochrome_c + D_Lactate → 2 Ferrocytochrome_c + Pyruvate  (mitochondrion)
   Genes: (CYC1 [YJR048W] and DLD2 [YDL178W]) or (CYC7 [YEL039C] and DLD2 [YDL178W])

9. Glycine cleavage complex  lipoamide   mitochondrial, EC 1.8.1, 1.8.1.4
   Dihydrolipoamide + Nicotinamide adenine dinucleotide ⇌ H + Lipoamide + Nicotinamide adenine dinucleotide reduced  (mitochondrion)
   Genes: GCV1 [YDR019C] and GCV2 [YMR189W] and GCV3 [YAL044C] and LPD1 [YFL018C]

10. L Lactate dehydrogenase  cytosolicmitochondrial
   2 Ferricytochrome_c [mitochondrion] + L_Lactate [cytosol] → 2 Ferrocytochrome_c [mitochondrion] + Pyruvate [cytosol]
   Genes: (CYB2 [YML054C] and CYC7 [YEL039C]) or (CYB2 [YML054C] and CYC1 [YJR048W])

11. Pyruvate decarboxylase, EC 4.1.1.1
   H + Pyruvate → Acetaldehyde + CO2  (cytosol)
   Genes: PDC6 [YGR087C] or PDC5 [YLR134W] or PDC1 [YLR044C]

12. Alcohol dehydrogenase  reverse rxn  acetaldehyde   ethanol, EC 1.1.1.1, 1.1.1.71
   Acetaldehyde + H + Nicotinamide adenine dinucleotide reduced → Ethanol + Nicotinamide adenine dinucleotide  (cytosol)
   Genes: ADH1 [YOL086C] or ADH4 [YGL256W] or ADH5 [YBR145W]

13. Alcohol dehydrogenase (ethanol), EC 1.1.1.1, 1.1.1.71
   Ethanol + Nicotinamide adenine dinucleotide ⇌ Acetaldehyde + H + Nicotinamide adenine dinucleotide reduced  (cytosol)
   Genes: SFA1 [YDL168W]

14. Pyruvate decarboxylase  acetoin forming
   Acetaldehyde + H + Pyruvate → R Acetoin + CO2  (cytosol)
   Genes: PDC1 [YLR044C] or PDC6 [YGR087C] or PDC5 [YLR134W]

15. Malic enzyme  NAD   mitochondrial, EC 1.1.1.38, 1.1.1.39
   L_Malate + Nicotinamide adenine dinucleotide → CO2 + Nicotinamide adenine dinucleotide reduced + Pyruvate  (mitochondrion)
   Genes: MAE1 [YKL029C]

16. Malic enzyme  NADP   mitochondrial, EC 1.1.1.40
   L_Malate + Nicotinamide adenine dinucleotide phosphate → CO2 + Nicotinamide adenine dinucleotide phosphate reduced + Pyruvate  (mitochondrion)
   Genes: MAE1 [YKL029C]

Genes: ACH1, ACS2, ACS1, ALT1, ADH1, ADH4, ADH5, ADH3, SFA1, ALD5, ALD4, CYC1, DLD2, CYC7, GCV1, GCV2, GCV3, LPD1, CYB2, MAE1, PDC6, PDC5, PDC1

Subsystem: Pyruvate metabolism